Galactose metabolism - Diaphorobacter sp. JS3050
KEGG pathway dij00052
Organism: Diaphorobacter sp. JS3050 (Prokaryotes > Bacteria > Betaproteobacteria > Diaphorobacter)
Projected from a reference pathway through KEGG orthologs, so not all of it need apply to this organism.
Only part of this genome's gene assignments is listed here.
Class: Metabolism > Carbohydrate metabolism

[Reactions]
- UDP-alpha-D-galactose <=> UDP-glucose. UDP-glucose <=> UDP-alpha-D-galactose (R00291, EC 5.1.3.2). Catalysed by UDP-glucose 4-epimerase: galE (HND92_05035).
- D-Glucose 1-phosphate <=> UDP-glucose. UTP + D-Glucose 1-phosphate <=> Diphosphate + UDP-glucose (R00289, EC 2.7.7.9). Catalysed by UTP--glucose-1-phosphate uridylyltransferase: galU (HND92_12985).
